L_lactis_NZ9000 (DriesClose/Validation-PaRMMoSaHN): poly(glycerol phosphate) wall teichoic acid biosynthesis
Organism: an organism or community that the file does not name
15 reactions and 19 genes.

reaction | equation | compartment | EC | gene rule | PMID
rxn00062_c0: ATP phosphohydrolase (protein-secreting) | H2O + ATP -> Phosphate + H+ + ADP | cytosol | 7.1.2.2, 3.6.3.14 | (KDHFCO_10065 and KDHFCO_10075) or KDHFCO_01420 or KDHFCO_01425 or KDHFCO_01725 or KDHFCO_01730 or KDHFCO_06260 or KDHFCO_06265 or KDHFCO_06510 or KDHFCO_08035 or KDHFCO_08250 or KDHFCO_08415 or KDHFCO_09605 or KDHFCO_09810 or KDHFCO_09815 or KDHFCO_10050 or KDHFCO_10265 | -
rxn10192_c0: CDP-glycerol:poly(glycerophosphate) glycerophosphotransferase | 45 CDPglycerol + N-Acetyl-beta-D-mannosaminyl-1,4-N-acetyl-D- glucosaminyldiphosphoundecaprenol <-> 45 H+ + 45 CMP + Prenol-45n teichoic acid | cytosol | 2.7.8.12 | KDHFCO_08315 | -
rxn10194_c0: Teichoic acid (unsubstituted) export | Prenol-45n teichoic acid + Peptidoglycan polymer (n-1 subunits) <-> H+ + Undecaprenylphosphate + glycerol teichoic acid (n=45), linked, unsubstituted | cytosol | 7.5.2.4, 3.6.3.40 | KDHFCO_08415 | -
rxn08040_c0: UDP-N-acetyl-D-glucosamine:undecaprenyl-phosphate N-acetyl-D-glucosamine phosphotransferase | UDP-N-acetylglucosamine + Undecaprenylphosphate <-> UMP + Undecaprenyl diphospho N-acetyl-glucosamine | cytosol | 2.7.8.33 | KDHFCO_10255 | -
rxn10195_c0: Teichoic acid (glucose substituted) export | Peptidoglycan polymer (n-1 subunits) + Prenol-45n teichoic acid-glucose substituted <-> H+ + Undecaprenylphosphate + glycerol teichoic acid (n=45), linked, glucose substituted | cytosol | 7.5.2.4, 3.6.3.40 | KDHFCO_08415 | -
rxn10196_c0: Teichoic acid (D-alanine substituted) export | Peptidoglycan polymer (n-1 subunits) + Prenol-45n teichoic acid-alanine substituted <-> H+ + Undecaprenylphosphate + glycerol teichoic acid (n=45), linked, D-ala substituted | cytosol | 7.5.2.4, 3.6.3.40 | KDHFCO_08415 | -
rxn10289_c0: palmitoyl-lipoteichoic acid synthesis (n=24), linked, unsubstituted | 24 CDPglycerol + Diglucosyl-1,2 dipalmitoylglycerol <-> 24 H+ + 24 CMP + Palmitoyllipoteichoic acid (n=24), linked, unsubstituted | cytosol | 2.7.8.12 | KDHFCO_08315 | -
rxn10290_c0: myristoyl-lipoteichoic acid synthesis (n=24), linked, unsubstituted | 24 CDPglycerol + Diglucosyl-1,2 dimyristoylglycerol <-> 24 H+ + 24 CMP + Myristoyllipoteichoic acid (n=24), linked, unsubstituted | cytosol | 2.7.8.12 | KDHFCO_08315 | -
rxn10291_c0: stearoyl-lipoteichoic acid synthesis (n=24), linked, unsubstituted | 24 CDPglycerol + Diglucosyl-1,2 distearoylglycerol <-> 24 H+ + 24 CMP + Stearoyllipoteichoic acid (n=24), linked, unsubstituted | cytosol | 2.7.8.12 | KDHFCO_08315 | -
rxn10292_c0: isoheptadecanoyl-lipoteichoic acid synthesis (n=24), linked, unsubstituted | 24 CDPglycerol + Diglucosyl-1,2 diisoheptadecanoylglycerol <-> 24 H+ + 24 CMP + Isoheptadecanoyllipoteichoic acid (n=24), linked, unsubstituted | cytosol | 2.7.8.12 | KDHFCO_08315 | -
rxn10293_c0: anteisoheptadecanoyl-lipoteichoic acid synthesis (n=24), linked, unsubstituted | 24 CDPglycerol + Diglucosyl-1,2 dianteisoheptadecanoylglycerol <-> 24 H+ + 24 CMP + Anteisoheptadecanoyllipoteichoic acid (n=24), linked, unsubstituted | cytosol | 2.7.8.12 | KDHFCO_08315 | -
rxn10294_c0: isotetradecanoyl-lipoteichoic acid synthesis (n=24), linked, unsubstituted | 24 CDPglycerol + Diglucosyl-1,2 diisotetradecanoylglycerol <-> 24 H+ + 24 CMP + Isotetradecanoyllipoteichoic acid (n=24), linked, unsubstituted | cytosol | 2.7.8.12 | KDHFCO_08315 | -
rxn10295_c0: isopentadecanoyl-lipoteichoic acid synthesis (n=24), linked, unsubstituted | 24 CDPglycerol + Diglucosyl-1,2 diisopentadecanoylglycerol <-> 24 H+ + 24 CMP + Isopentadecanoyllipoteichoic acid (n=24), linked, unsubstituted | cytosol | 2.7.8.12 | KDHFCO_08315 | -
rxn10296_c0: anteisopentadecanoyl-lipoteichoic acid synthesis (n=24), linked, unsubstituted | 24 CDPglycerol + Diglucosyl-1,2 dianteisopentadecanoylglycerol <-> 24 H+ + 24 CMP + Anteisopentadecanoyllipoteichoic acid (n=24), linked, unsubstituted | cytosol | 2.7.8.12 | KDHFCO_08315 | -
rxn10297_c0: isohexadecanoyl-lipoteichoic acid synthesis (n=24), linked, unsubstituted | 24 CDPglycerol + Diglucosyl-1,2 diisohexadecanoylglycerol <-> 24 H+ + 24 CMP + Isohexadecanoyllipoteichoic acid (n=24), linked, unsubstituted | cytosol | 2.7.8.12 | KDHFCO_08315 | -